trans-4-hydroxy-L-proline degradation II in an organism or community that the file does not name
Subsystem of Andres (Talon-Jost/SynCom), a genome-scale metabolic model of an organism or community that the file does not name. It holds 3 reactions and 25 genes.

1. 1-Pyrroline-4-hydroxy-2-carboxylate aminohydrolase (decyclizing), EC 3.5.4.22
   H2O + H+ + 1-Pyrroline-4-hydroxy-2-carboxylate → NH3 + 2,5-Dioxopentanoate  (cytosol)
   Genes: gnl_DSMZ_unitig_0_quiver_consensus_3806907_3807821

2. 2,5-dioxopentanoate:NADP+ 5-oxidoreductase, EC 1.2.1.26
   H2O + NADP + 2,5-Dioxopentanoate ⇌ 2 H+ + 2-Oxoglutarate + NADPH  (cytosol)
   Genes: gnl_DSMZ_unitig_0_quiver_consensus_1266793_1265372 or gnl_DSMZ_unitig_0_quiver_consensus_1271596_1270181 or gnl_DSMZ_unitig_0_quiver_consensus_2336076_2337554 or gnl_DSMZ_unitig_0_quiver_consensus_240730_242166 or gnl_DSMZ_unitig_0_quiver_consensus_2675802_2677316 or gnl_DSMZ_unitig_0_quiver_consensus_3129301_3130752 or gnl_DSMZ_unitig_0_quiver_consensus_3474543_3475964 or gnl_DSMZ_unitig_0_quiver_consensus_3929091_3930542 or gnl_DSMZ_unitig_0_quiver_consensus_398703_397282 or gnl_DSMZ_unitig_0_quiver_consensus_4062040_4060589 or gnl_DSMZ_unitig_0_quiver_consensus_4098407_4096932 or gnl_DSMZ_unitig_0_quiver_consensus_4192410_4190968 or gnl_DSMZ_unitig_0_quiver_consensus_4339104_4340543 or gnl_DSMZ_unitig_0_quiver_consensus_4456530_4457885 or gnl_DSMZ_unitig_0_quiver_consensus_5575875_5574460 or gnl_DSMZ_unitig_0_quiver_consensus_5932850_5931411 or gnl_DSMZ_unitig_0_quiver_consensus_6231957_6233459 or gnl_DSMZ_unitig_0_quiver_consensus_6529508_6530965 or gnl_DSMZ_unitig_0_quiver_consensus_6630116_6631471 or gnl_DSMZ_unitig_0_quiver_consensus_6859512_6858040 or gnl_DSMZ_unitig_0_quiver_consensus_819159_820610 or gnl_DSMZ_unitig_0_quiver_consensus_839521_840966

3. trans-4-Hydroxy-L-proline 2-epimerase, EC 5.1.1.8
   trans-4-Hydroxy-L-proline ⇌ cis-4-Hydroxy-D-proline  (cytosol)
   Genes: gnl_DSMZ_unitig_0_quiver_consensus_1593783_1592854 or gnl_DSMZ_unitig_0_quiver_consensus_2377438_2378442